One subsystem of SRR9274784.asm1 (Gibbons-Lab/2021_microbiome_course_data), a genome-scale metabolic model of an organism or community that the file does not name: 17 reactions and 10 genes.
The model file names no subsystems; reactions are grouped by the subsystem or pathway that their identifiers have in BiGG, VMH, KEGG or MetaCyc, so a group may be only a fragment of its pathway.

- Acetyl-CoA + H2O + 2,3,4,5-Tetrahydrodipicolinate ⇌ N Acetyl L 2 amino 6 oxopimelate + CoA in the cytosol. Tetrahydrodipicolinate acetyltransferase (EC 2.3.1.-, 2.3.1.89), no gene assigned. Rhea 13085, 13086; KEGG R04364; MetaNetX MNXR95864.
- N Acetyl L 2 amino 6 oxopimelate + L-Glutamate → N6 Acetyl LL 2 6 diaminopimelate + 2-Oxoglutarate in the cytosol. Acetyl L L diaminopimelate aminotransferase, encoded by k141_492_28. MetaNetX MNXR95903.
- N6 Acetyl LL 2 6 diaminopimelate + H2O ⇌ LL-2,6-Diaminoheptanedioate + Acetate in the cytosol. N6 acetyl LL 2 6 diaminoheptanedioate amidohydrolase, no gene assigned. MetaNetX MNXR95477.
- (R)-2,3-Dihydroxy-3-methylpentanoate → R 2 Oxo 3 methylpentanoate + H2O in the cytosol. Dihydroxy acid dehydratase  2 3 dihydroxy 3 methylpentanoate, encoded by k141_458_61. MetaNetX MNXR97360.
- H2O + L-Isoleucine + NAD+ ⇌ R 2 Oxo 3 methylpentanoate + H+ + NADH + Ammonium in the cytosol. Isoleucine dehydrogenase (EC 1.4.1.20, 1.4.1.9), no gene assigned. MetaNetX MNXR100816.
- L-Glutamine + 5-[(5-phospho-1-deoxyribulos-1-ylamino)methylideneamino]-1-(5-phosphoribosyl)imidazole-4-carboxamide → 5-Amino-1-(5-Phospho-D-ribosyl)imidazole-4-carboxamide + D-erythro-1-(Imidazol-4-yl)glycerol 3-phosphate + L-Glutamate + H+ in the cytosol. Imidazole glycerol 3 phosphate synthase (EC 2.4.2.-, 4.1.3.-), encoded by k141_515_36 or (k141_107_8 and k141_515_36). Rhea 24793, 24794; KEGG R04558; MetaNetX MNXR100811.
- D-erythro-1-(Imidazol-4-yl)glycerol 3-phosphate → H2O + 3-(Imidazol-4-yl)-2-oxopropyl phosphate in the cytosol. Imidazoleglycerol phosphate dehydratase (EC 4.2.1.19), encoded by k141_107_6. Rhea 11040, 11041; KEGG R03457; MetaNetX MNXR100813.
- N2-Acetyl-L-ornithine + L-Glutamate ⇌ N-Acetyl-L-glutamate + L Ornithine in the cytosol. Ornithine transacetylase (EC 2.3.1.35), encoded by k141_853_88. Rhea 15349, 15350; KEGG R02282; MetaNetX MNXR102221.
- Carbamoyl phosphate + L Ornithine ⇌ L-Citrulline + H+ + Phosphate in the cytosol. Ornithine carbamoyltransferase (EC 2.1.3.3), encoded by k141_853_85. Rhea 19513, 19514; KEGG R01398; MetaNetX MNXR102137.
- 4-Imidazolone-5-propanoate + H2O → N-Formimidoyl-L-glutamate in the cytosol. Imidazolonepropionase (EC 3.5.2.7), no gene assigned. Rhea 23660, 23661; KEGG R02288; MetaNetX MNXR100896.
- L Methionine S oxide + Reduced thioredoxin → H2O + L-Methionine + Oxidized thioredoxin in the cytosol. L methionine S oxide reductase  trdrd (EC 1.8.4.13, 1.8.4.14), encoded by k141_492_82. KEGG R02025; MetaNetX MNXR101484.
- Hydrogen peroxide + L-Methionine → H2O + L methionine R oxide in the cytosol. L methionine R oxide  H2O2, encoded by k141_492_82. MetaNetX MNXR101486.
- L methionine R oxide + Reduced thioredoxin → H2O + L-Methionine + Oxidized thioredoxin in the cytosol. L methionine R oxide reductase  trdrd, encoded by k141_492_82. MetaNetX MNXR101485.
- H2O + 1-(5-Phosphoribosyl)-AMP → 1-(5-Phosphoribosyl)-5-[(5-phosphoribosylamino)methylideneamino]imidazole-4-carboxamide in the cytosol. Phosphoribosyl AMP cyclohydrolase (EC 3.5.4.19), encoded by k141_515_35. Rhea 20049, 20050; KEGG R04037; MetaNetX MNXR103154.
- L-Cysteate + H+ → CO2 + Taurine in the cytosol. Sulfinoalanine decarboxylase (EC 4.1.1.15, 4.1.1.29), no gene assigned. Rhea 25221, 25222; KEGG R01682; MetaNetX MNXR101032.
- Methanethiol + O-Succinyl-L-homoserine → H+ + L-Methionine + Succinate in the cytosol. O succinylhomoserine lyase  methanethiol (EC 4.2.99.9), encoded by k141_164_48. MetaNetX MNXR104383.
- L-Cysteine + H2O → Hydrogen sulfide + Ammonium + Pyruvate in the cytosol. Tryptophanase  L cysteine (EC 4.4.1.1, 4.4.1.28, 4.4.1.8), encoded by k141_164_48. Rhea 24931, 24932; KEGG R00782; MetaNetX MNXR96994.

Genes: k141_492_28, k141_458_61, k141_515_36, k141_107_8, k141_107_6, k141_492_82, k141_853_85, k141_853_88, k141_515_35, k141_164_48

Subsystem: Amino acids and related molecules